MCF-7 (SysBioChalmers/EnzymeConstrained_humanModels): Pyruvate metabolism
Organism: Homo sapiens
30 reactions and 27 genes.

reaction | equation | compartment | EC | gene rule | PMID
(arm) | acetaldehyde + H2O + NAD+ => pmet_HMR_1568 | cytosol | - | ALDH3B1 or ALDH3B2 | -
(arm) | (R)-S-lactoylglutathione + H2O => pmet_HMR_3857 | cytosol | - | HAGH or HAGHL | -
(No1) | malate [mitochondria] + NAD+ [mitochondria] + 5.05051e-06 prot_P23368 [extracellular] => CO2 [mitochondria] + H+ [mitochondria] + NADH [mitochondria] + pyruvate [mitochondria] | several | - | ME2 | -
(No1) | ATP [mitochondria] + H+ [mitochondria] + HCO3- [mitochondria] + pyruvate [mitochondria] + 0.000992063 prot_P11498 [extracellular] => ADP [mitochondria] + OAA [mitochondria] + Pi [mitochondria] | several | - | PC | -
(No1) | GTP [mitochondria] + OAA [mitochondria] + 5.14403e-06 prot_Q16822 [extracellular] => CO2 [mitochondria] + GDP [mitochondria] + PEP [mitochondria] | several | - | PCK2 | -
(No1) | H+ [mitochondria] + NADH [mitochondria] + pyruvate [mitochondria] + 1.00462e-06 prot_P00338 [extracellular] => L-lactate [mitochondria] + NAD+ [mitochondria] | several | - | LDHA | -
(reversible) (No1) | L-lactate [mitochondria] + NAD+ [mitochondria] + 4.62963e-06 prot_P00338 [extracellular] => H+ [mitochondria] + NADH [mitochondria] + pyruvate [mitochondria] | several | - | LDHA | -
(arm) | malate + NADP+ => pmet_HMR_4089 | cytosol | - | RWDD2A or ME1 | -
(No1) | malate [mitochondria] + NADP+ [mitochondria] + 5.05051e-06 prot_P23368 [extracellular] => CO2 [mitochondria] + H+ [mitochondria] + NADPH [mitochondria] + pyruvate [mitochondria] | several | - | ME2 | -
(No1) | CDP [cytosol] + PEP [cytosol] + 2.35007e-07 prot_P14618 [extracellular] => CTP [cytosol] + pyruvate [cytosol] | several | - | PKM | -
(reversible) (No1) | H+ [cytosol] + NADH [cytosol] + pyruvate [cytosol] + 1.85185e-07 prot_Q86WU2 [extracellular] => D-lactate [cytosol] + NAD+ [cytosol] | several | - | LDHD | -
(arm) | D-lactate [cytosol] + 2 ferricytochrome C [mitochondria] => pmet_HMR_3859 [cytosol] | several | - | LDHD or CYB5D1 | -
(No1) | D-lactate [cytosol] + NAD+ [cytosol] + 1.85185e-07 prot_Q86WU2 [extracellular] => H+ [cytosol] + NADH [cytosol] + pyruvate [cytosol] | several | - | LDHD | -
(No1) | acetone [cytosol] + H+ [cytosol] + NADPH [cytosol] + O2 [cytosol] + 1.17702e-05 prot_P05181 [extracellular] => H2O [cytosol] + hydroxyacetone [cytosol] + NADP+ [cytosol] | several | - | CYP2E1 | -
(No1) | H+ [cytosol] + hydroxyacetone [cytosol] + NADPH [cytosol] + O2 [cytosol] + 1.17702e-05 prot_P05181 [extracellular] => 2 H2O [cytosol] + methylglyoxal [cytosol] + NADP+ [cytosol] | several | - | CYP2E1 | -
(arm) | GSH + methylglyoxal => pmet_HMR_3853 | cytosol | - | GLO1 or GLOD4 | -
(arm) | H+ + methylglyoxal + NADPH => pmet_HMR_8497 | cytosol | - | AKR7A2 or AKR1A1 | -
(No1) | H+ [cytosol] + methylglyoxal [cytosol] + NADPH [cytosol] + 3.30295e-06 prot_Q9UBQ7 [extracellular] => D-lactaldehyde [cytosol] + NADP+ [cytosol] | several | - | GRHPR | -
(arm) | D-lactaldehyde + H2O + NAD+ => pmet_HMR_8504 | cytosol | - | ALDH3A2 or ALDH1B1 or ALDH9A1 or ALDH7A1 | -
(arm) | D-lactaldehyde + H+ + NADPH => pmet_HMR_8509 | cytosol | - | AKR7A2 or AKR1A1 | -
(reversible) (arm) | D-lactaldehyde + GSH + NAD+ => pmet_HMR_8502_REV | cytosol | - | ADHFE1 or ADH5 | -
(arm) | H+ + hydroxyacetone + NADPH => pmet_HMR_8500 | cytosol | - | AKR7A2 or AKR1A1 | -
(arm) | (R)-S-lactoylglutathione + H+ + NADH => pmet_HMR_8502 | cytosol | - | ADHFE1 or ADH5 | -
(arm) | H2O + lactaldehyde + NAD+ => pmet_HMR_8503 | cytosol | - | ALDH3B1 or ALDH3A2 or ALDH3B2 or ALDH9A1 or ALDH7A1 | -
(arm) | H2O + lactaldehyde + NAD+ => pmet_HMR_8506 | mitochondria | - | ALDH3A2 or ALDH1B1 or ALDH9A1 or ALDH7A1 | -
(arm) | NAD+ + propane-1,2-diol => pmet_HMR_8507 | cytosol | - | ADHFE1 or PTGR3 or ADH5 | -
(arm) | NAD+ + propane-1,2-diol => pmet_HMR_8508 | cytosol | - | ADHFE1 or PTGR3 or ADH5 | -
(arm) | (R)-S-lactoylglutathione + H2O => pmet_HMR_8511 | mitochondria | - | HAGH or HAGHL | -
(arm) | 2 ferricytochrome C [mitochondria] + L-lactate [cytosol] => pmet_HMR_8514 [mitochondria] | several | - | LDHD or CYB5D1 | -
(No1) | DHAP [cytosol] + 4.08497e-05 prot_Q13825 [extracellular] => methylglyoxal [cytosol] + Pi [cytosol] | several | - | AUH | -